Inositol phosphate metabolism in Rhodothermus marinus (strain ATCC 43812 / DSM 4252 / R-10)
Subsystem of Path2Models BMID000000140351, a genome-scale metabolic model of Rhodothermus marinus (strain ATCC 43812 / DSM 4252 / R-10). It holds 6 reactions and 8 genes.
The model assigns no subsystems; reactions are grouped by the KEGG pathway of their KEGG reaction, so a group may be only a fragment of its pathway. Arrows are two-way because the pipeline did not curate directions.

reaction | equation | compartment | EC | gene rule | PMID
D-glyceraldehyde-3-phosphate aldose-ketose-isomerase | glycerone phosphate ⇌ D-glyceraldehyde 3-phosphate | intracellular | 5.3.1.1 | Rmar_1476 or MetaCyc_GJJ8_1508_MONOMER | -
1D-myo-inositol-3-phosphate lyase (isomerizing) | beta-D-glucose 6-phosphate(2-) ⇌ 1D-myo-inositol 3-phosphate(2-) | intracellular | 5.5.1.4 | Rmar_1195 or MetaCyc_GJJ8_1222_MONOMER | -
1D-myo-Inositol 3-phosphate phosphohydrolase | H2O + 1D-myo-inositol 3-phosphate(2-) ⇌ myo-inositol + phosphate | intracellular | 3.1.3.25 | Rmar_0385 or MetaCyc_GJJ8_1243_MONOMER | -
1D-myo-Inositol 4-phosphate phosphohydrolase | H2O + 1D-myo-inositol 4-phosphate(2-) ⇌ myo-inositol + phosphate | intracellular | 3.1.3.25 | Rmar_0385 or MetaCyc_GJJ8_1243_MONOMER | -
1D-myo-Inositol 1-phosphate phosphohydrolase | H2O + 1D-myo-inositol 1-phosphate(2-) ⇌ myo-inositol + phosphate | intracellular | 3.1.3.25 | Rmar_0385 or MetaCyc_GJJ8_399_MONOMER | -
myo-inositol-hexakisphosphate 4-phosphohydrolase | H2O + 1D-myo-inositol hexakisphosphate ⇌ 1D-myo-inositol 1,2,3,5,6-pentakisphosphate(10-) + phosphate | intracellular | 3.1.3.26, 3.1.3.62 | MetaCyc_GJJ8_2170_MONOMER | -

Genes: Rmar_1476, MetaCyc_GJJ8_1508_MONOMER, Rmar_0385, MetaCyc_GJJ8_1243_MONOMER, Rmar_1195, MetaCyc_GJJ8_1222_MONOMER, MetaCyc_GJJ8_399_MONOMER, MetaCyc_GJJ8_2170_MONOMER